Cofactor and Prosthetic Group Biosynthesis in Microbacterium testaceum StLB037
Subsystem of KBase model GCF_000202635.1, a genome-scale metabolic model of Microbacterium testaceum StLB037. It holds 5 reactions and 6 genes.
The model file names no subsystems; reactions are grouped by the subsystem or pathway that their identifiers have in BiGG, VMH, KEGG or MetaCyc, so a group may be only a fragment of its pathway.

1. 2C-methyl-D-erythritol 2,4 cyclodiphosphate dehydratase (rxn05293_c0)
   NADH + H+ + 2-C-methyl-D-erythritol2-4-cyclodiphosphate -> H2O + NAD + 1-Hydroxy-2-methyl-2-butenyl 4-diphosphate  (cytosol)
   Genes: MTES_RS01885

2. thiazole phosphate synthesis (rxn09310_c0)
   ATP + L-Tyrosine + L-Cysteine + 1-deoxy-D-xylulose5-phosphate -> H2O + CO2 + PPi + AMP + L-Alanine + 2 H+ + 4-Methyl-5--2-phosphoethyl-thiazole + 4-Hydroxy-benzylalcohol  (cytosol)
   Genes: MTES_RS15095 and MTES_RS12325 and MTES_RS16255 and MTES_RS15850

3. Biotin sulfoxide reductase (rxn08178_c0)
   NADH + H+ + d-biotin d-sulfoxide <-> H2O + NAD + BIOT  (cytosol)
   Genes: MTES_RS01685

4. 4-amino-2-methyl-5-phosphomethylpyrimidine synthetase (rxn08131_c0)
   H2O + NAD + AIR -> NADH + 2 Formate + 4 H+ + 4-Amino-5-phosphomethyl-2-methylpyrimidine  (cytosol)

5. S-adenosylmethione:2-demethylmenaquinone methyltransferase (rxn10094_c0)
   S-Adenosyl-L-methionine + 2-Demethylmenaquinone 8 -> S-Adenosyl-homocysteine + H+ + Menaquinone 8  (cytosol)